One subsystem of SRR9220123.asm1 (Gibbons-Lab/2021_microbiome_course_data), a genome-scale metabolic model of an organism or community that the file does not name: 6 reactions and 6 genes.
The model file names no subsystems; reactions are grouped by the subsystem or pathway that their identifiers have in BiGG, VMH, KEGG or MetaCyc, so a group may be only a fragment of its pathway.

reaction | equation | compartment | EC | gene rule | PMID
Deamino-NAD+ nucleotidohydrolase | Deamino-NAD+ + H2O -> AMP + 2 H+ + Nicotinate D-ribonucleotide | cytosol | 3.6.1.22, 3.6.1.9 | k141_196_18 | -
5'-nucleotidase | H2O + Nicotinate D-ribonucleotide -> Nicotinate D-ribonucleoside + Phosphate | cytosol | 3.1.3.-, 3.1.3.5 | k141_241_83 or k141_59_18 | -
Nicotinate-mononucleotide adenylyltransferase | ATP + Deamino-NAD+ + L-Glutamine + H2O -> AMP + L-Glutamate + H+ + NAD+ + Diphosphate | cytosol | 6.3.5.1 | k141_182_57 | -
Nicotinamide ribonucleotide phosphohydrolase | H2O + NMN -> Phosphate + N Ribosylnicotinamide | cytosol | 3.1.3.-, 3.1.3.5 | k141_241_83 or k141_59_18 | -
Purine nucleoside phosphorylase | Phosphate + N Ribosylnicotinamide <-> H+ + Nicotinamide + Alpha-D-Ribose 1-phosphate | cytosol | 2.4.2.1 | k141_167_49 or k141_81_7 | -
Nucleotide phosphatase | H+ + Nicotinate + Alpha-D-Ribose 1-phosphate -> Nicotinate D-ribonucleoside + Phosphate | cytosol | 2.4.2.1 | k141_81_7 | -

Subsystem: NAD Metabolism